Lactobacillus_SEED_model (SystemsBioinformatics/pub-data): Drug metabolism - other enzymes
Organism: an organism or community that the file does not name
3 reactions and 3 genes.
The model file names no subsystems; reactions are grouped by the subsystem or pathway that their identifiers have in BiGG, VMH, KEGG or MetaCyc, so a group may be only a fragment of its pathway.

reaction | equation | compartment | EC | gene rule | PMID
5 6 dihydro 5 fluorouracil amidohydrolase | H2O + 5-Fluorodihydrouracil <=> H+ + 2-Fluoro-3-ureidopropionic acid | cytosol_0 | 3.5.2.2 | NC_004567.2_prot_YP_004890048.1_1935 | -
5 fluorouridine monophosphate diphosphate phospho alpha D ribosyl transferase | PRPP + 5-FU <=> PPi + 5-Fluorouridine monophosphate | cytosol_0 | 2.4.2.10 | NC_004567.2_prot_YP_004890352.1_2237 | -
5 deoxy 5 fluorocytidine aminohydrolase | H+ + H2O + 5'-Deoxy-5-fluorocytidine <=> NH3 + Doxifluridine | cytosol_0 | 3.5.4.5 | NC_004567.2_prot_YP_004889427.1_1321 | -

Genes: NC_004567.2_prot_YP_004890048.1_1935, NC_004567.2_prot_YP_004890352.1_2237, NC_004567.2_prot_YP_004889427.1_1321